# Phenylalanine metabolism - Neisseria meningitidis Z2491 (serogroup A)
KEGG pathway nma00360
Organism: Neisseria meningitidis Z2491 (serogroup A) (Prokaryotes > Bacteria > Betaproteobacteria > Neisseria)
Derived from the reference map by orthology, which does not show that the pathway is active here.
Class: Metabolism > Amino acid metabolism

[Reactions]
  Phenylpyruvate <=> L-Phenylalanine. L-Phenylalanine + 2-Oxoglutarate <=> Phenylpyruvate + L-Glutamate (R00694, EC 2.6.1.1, 2.6.1.57, 2.6.1.9). Catalysed by aspartate aminotransferase: NMA0719; histidinol-phosphate aminotransferase: NMA1771; aromatic-amino-acid transaminase: NMA1937.
  D-Phenylalanine => Phenylpyruvate. D-Phenylalanine + H2O + Quinone <=> Phenylpyruvate + Ammonia + Hydroquinone (R01374, EC 1.4.5.1). Catalysed by D-amino-acid dehydrogenase: NMA0092.
